Fatty Acid Metabolism in Mycobacterium tuberculosis H37Rv
Subsystem of MTB_iSM810_media7H9 (erolkavvas/iEK1011_materials), a genome-scale metabolic model of Mycobacterium tuberculosis H37Rv. It holds 25 reactions and 26 genes.
The model file names no subsystems; reactions are grouped by the subsystem or pathway that their identifiers have in BiGG, VMH, KEGG or MetaCyc, so a group may be only a fragment of its pathway.

1. iNJ661_DESAT18
   H + NADPH + O2 + OCTADECANOYL_COA => NADP + 9_OCTADECENOYL_COA  (cytoplasm)
   Genes: desA2 [Rv1094] or desA1 [Rv0824c]

2. iNJ661_MYC1CYC1
   SAM + alpha meroacid ACP => H + SAH + cyclopropanated alpha meroacid ACP (1 cyclopropane ring)  (cytoplasm)
   Genes: pcaA [Rv0470c]

3. iNJ661_MYC1CYC2
   SAM + methoxy meroacid ACP => H + SAH + cyclopropanated methyl hydroxy keto meroacid ACP (1 cyclopropane ring)  (cytoplasm)
   Genes: pcaA [Rv0470c]

4. iNJ661_MYC1CYC3
   SAM + keto meroacid ACP => H + SAH + cyclopropanated keto-meroacid ACP (1 cyclopropane ring)  (cytoplasm)
   Genes: pcaA [Rv0470c]

5. iNJ661_MYCTR
   NADP + MYCOTHIOL <=> H + NADPH + MYCOTHIOL_S_CONJUGATE  (cytoplasm)
   Genes: mtr [Rv2855]

6. 3B-HydroxysteroidDehydrogenase
   H + NAD + Cholesterol => NADH + Cholest-4-en-3-one  (cytoplasm)
   Genes: Rv1106c

7. Cholesterol_Cyp125
   Cholest-4-en-3-one => 3-oxocholest-4-en-26-oic acid  (cytoplasm)
   Genes: cyp125 [Rv3545c] or cyp142 [Rv3518c]

8. Cholesterol_FadD
   ATP + 2 H + COA + 3-oxocholest-4-en-26-oic acid => ADP + 2 PPi + 3-oxocholest-4-en-26-oyl_COA  (cytoplasm)
   Genes: fadD19 [Rv3515c] or fadD36 [Rv1193]

9. Cholesterol_FadE
   FAD + 3-oxocholest-4-en-26-oyl_COA => FADH2 + 3-oxocholest-4,24-dien-26-oyl_COA  (cytoplasm)
   Genes: fadE5 [Rv0244c] or fadE25 [Rv3274c] or fadE28 [Rv3544c] or fadE29 [Rv3543c] or fadE30 [Rv3560c] or fadE32 [Rv3563] or fadE33 [Rv3564] or fadE34 [Rv3573c]

10. Cholesterol_echA
   3-oxocholest-4,24-dien-26-oyl_COA => 24-hydroxy-3-oxocholest-4-en-26-oyl_COA  (cytoplasm)
   Genes: echA9 [Rv1071c] or Rv3538

11. Cholesterol_fadB
   NAD + 24-hydroxy-3-oxocholest-4-en-26-oyl_COA => H + NADH + 3,24-dioxocholest-4-en-26-oyl_COA  (cytoplasm)
   Genes: fadB [Rv0860]

12. Chol_fadA5
   COA + 3,24-dioxocholest-4-en-26-oyl_COA => PROPIONYLCOA + 3-oxochol-4-en-24-oyl_COA  (cytoplasm)
   Genes: fadA5 [Rv3546]

13. Chol_fadE
   FAD + 3-oxochol-4-en-24-oyl_COA => FADH2 + 3-oxochol-4,22-dien-24-oyl_COA  (cytoplasm)
   Genes: fadE5 [Rv0244c] or fadE25 [Rv3274c] or fadE28 [Rv3544c] or fadE29 [Rv3543c] or fadE30 [Rv3560c] or fadE32 [Rv3563] or fadE33 [Rv3564] or fadE34 [Rv3573c]

14. Chol_echA
   3-oxochol-4,22-dien-24-oyl_COA => 22-hydroxy-3-oxochol-4-en-24-oyl_COA  (cytoplasm)
   Genes: echA9 [Rv1071c] or Rv3538

15. Chol_fadB
   NAD + 22-hydroxy-3-oxochol-4-en-24-oyl_COA => H + NADH + 22,3-dioxochol-4-en-24-oyl_COA  (cytoplasm)
   Genes: fadB [Rv0860]

16. Bisnorchol_fadA5
   COA + 22,3-dioxochol-4-en-24-oyl_COA => ACCOA + 3-oxo-23,24-bisnorchol-4-en-22-oyl_COA  (cytoplasm)
   Genes: fadA5 [Rv3546]

17. Bisnorchol_fadE
   FAD + 3-oxo-23,24-bisnorchol-4-en-22-oyl_COA => FADH2 + 3-oxo-23,24-bisnorchol-4,17(20)-dien-22-oyl_COA  (cytoplasm)
   Genes: fadE28 [Rv3544c] and fadE29 [Rv3543c]

18. Bisnorchol_MaoC
   3-oxo-23,24-bisnorchol-4,17(20)-dien-22-oyl_COA => 3-oxo-23,24-bisnorchol-4-en-17-ol-22-oyl_COA  (cytoplasm)
   Genes: Rv3541c or Rv3542c

19. Bisnorchol_Ltp2
   3-oxo-23,24-bisnorchol-4-en-17-ol-22-oyl_COA => PROPIONYLCOA + 4ADSD  (cytoplasm)
   Genes: ltp2 [Rv3540c]

20. R-c12-enoyl-CoAhydratase
   DODECENOYL_COA => HYDROXYDODECANOYL_COA  (cytoplasm)
   Genes: htdY [Rv3389c]

21. R-c12-enoyl-CoAdehydratase
   HYDROXYDODECANOYL_COA => DODECENOYL_COA  (cytoplasm)
   Genes: htdY [Rv3389c] and inhA [Rv1484]

22. R-c14-enoyl-CoAhydratase
   TETRADECENOYL_COA => HYDROXYTETRADECANOYL_COA  (cytoplasm)
   Genes: htdY [Rv3389c]

23. R-c14-enoyl-CoAdehydratase
   HYDROXYTETRADECANOYL_COA => TETRADECENOYL_COA  (cytoplasm)
   Genes: htdY [Rv3389c] and inhA [Rv1484]

24. R-c16-enoyl-CoAhydratase
   HEXADECENOYL_COA => HYDROXYHEXADECANOYL_COA  (cytoplasm)
   Genes: htdY [Rv3389c]

25. R-c16-enoyl-CoAdehydratase
   HYDROXYHEXADECANOYL_COA => HEXADECENOYL_COA  (cytoplasm)
   Genes: htdY [Rv3389c] and inhA [Rv1484]

Genes: desA2, desA1, pcaA, mtr, Rv1106c, htdY, inhA, cyp125, cyp142, fadD19, fadD36, fadE5, fadE25, fadE28, fadE29, fadE30, fadE32, fadE33, fadE34, echA9, Rv3538, fadB, fadA5, Rv3541c, Rv3542c, ltp2